Alanine, aspartate and glutamate metabolism in an organism or community that the file does not name
Subsystem of bin12.mdl (vicru93/Community-scale-metabolic-modelling-in-AD), a genome-scale metabolic model of an organism or community that the file does not name. It holds 16 reactions and 46 genes.
The model file names no subsystems; reactions are grouped by the subsystem or pathway that their identifiers have in BiGG, VMH, KEGG or MetaCyc, so a group may be only a fragment of its pathway.

reaction | equation | compartment | EC | gene rule | PMID
Carbon-dioxide:ammonia ligase (ADP-forming,carbamate-phosphorylating) | H2O + 2 ATP + CO2 + NH3 => 2 ADP + Phosphate + 3 H+ + Carbamoylphosphate | cytosol | 6.3.4.16 | bin12.fa_assembly.RAST.CDS.504_mRNA and bin12.fa_assembly.RAST.CDS.504 | -
L-Aspartate ammonia-lyase | NH3 + Fumarate => L-Aspartate | cytosol | 4.3.1.1, 3.5.1.38 | bin12.fa_assembly.RAST.CDS.1012_mRNA and bin12.fa_assembly.RAST.CDS.1012 and bin12.fa_assembly.RAST.CDS.1013_mRNA and bin12.fa_assembly.RAST.CDS.1013 | -
L-Aspartic acid:oxygen oxidoreductase (deaminating) | H2O + O2 + L-Aspartate => NH3 + H2O2 + Oxaloacetate | cytosol | 1.4.3.16, 1.4.3.2 | bin12.fa_assembly.RAST.CDS.434 and bin12.fa_assembly.RAST.CDS.434_mRNA | -
L-Aspartate:2-oxoglutarate aminotransferase | 2-Oxoglutarate + L-Aspartate <=> L-Glutamate + Oxaloacetate | cytosol | 2.6.1.1 | bin12.fa_assembly.RAST.CDS.2332 and bin12.fa_assembly.RAST.CDS.2332_mRNA and bin12.fa_assembly.RAST.CDS.228 and bin12.fa_assembly.RAST.CDS.2249_mRNA and bin12.fa_assembly.RAST.CDS.2249 and bin12.fa_assembly.RAST.CDS.1892_mRNA and bin12.fa_assembly.RAST.CDS.1892 and bin12.fa_assembly.RAST.CDS.228_mRNA | -
L-Alanine:2-oxoglutarate aminotransferase | 2-Oxoglutarate + L-Alanine <=> Pyruvate + L-Glutamate | cytosol | 2.6.1.2 | bin12.fa_assembly.RAST.CDS.210 and bin12.fa_assembly.RAST.CDS.210_mRNA | -
L-Alanine:NAD+ oxidoreductase (deaminating) | NADH + NH3 + Pyruvate + H+ => H2O + NAD + L-Alanine | cytosol | 1.4.1.1 | bin12.fa_assembly.RAST.CDS.237 and bin12.fa_assembly.RAST.CDS.237_mRNA | -
L-Alanine:glyoxylate aminotransferase | L-Alanine + Glyoxalate => Pyruvate + Glycine | cytosol | 2.6.1.44 | - | -
L-glutamine:D-fructose-6-phosphate isomerase (deaminating) | L-Glutamine + D-fructose-6-phosphate <=> L-Glutamate + D-Glucosamine phosphate | cytosol | 2.6.1.16 | bin12.fa_assembly.RAST.CDS.1605 and bin12.fa_assembly.RAST.CDS.1605_mRNA | -
L-Glutamate:ammonia ligase (ADP-forming) | ATP + NH3 + L-Glutamate => ADP + Phosphate + L-Glutamine + H+ | cytosol | 6.3.1.2 | (bin12.fa_assembly.RAST.CDS.1843_mRNA and bin12.fa_assembly.RAST.CDS.1843) or (bin12.fa_assembly.RAST.CDS.1565 and bin12.fa_assembly.RAST.CDS.1565_mRNA) | -
L-aspartate:L-glutamine amido-ligase (AMP-forming) | H2O + ATP + L-Aspartate + L-Glutamine => PPi + AMP + L-Glutamate + 2 H+ + L-Asparagine | cytosol | 6.3.5.4 | bin12.fa_assembly.RAST.CDS.1855_mRNA and bin12.fa_assembly.RAST.CDS.1855 | -
L-Glutamate:NADP+ oxidoreductase (deaminating) | H2O + NADP + L-Glutamate <=> NADPH + NH3 + 2-Oxoglutarate + H+ | cytosol | 1.4.1.4, 1.4.1.3 | (bin12.fa_assembly.RAST.CDS.2258_mRNA and bin12.fa_assembly.RAST.CDS.2258) or (bin12.fa_assembly.RAST.CDS.968 and bin12.fa_assembly.RAST.CDS.968_mRNA) | -
L-Glutamate:NADP+ oxidoreductase (transaminating) | NADP + 2 L-Glutamate <=> NADPH + 2-Oxoglutarate + L-Glutamine + H+ | cytosol | 1.4.1.13 | bin12.fa_assembly.RAST.CDS.968 and bin12.fa_assembly.RAST.CDS.968_mRNA | -
L-Glutamine amidohydrolase | H2O + L-Glutamine => NH3 + L-Glutamate | cytosol | 3.5.1.2, 3.5.1.38, 6.3.5.4, 6.3.5.5 | bin12.fa_assembly.RAST.CDS.1933 and bin12.fa_assembly.RAST.CDS.1932 and bin12.fa_assembly.RAST.CDS.474_mRNA and bin12.fa_assembly.RAST.CDS.474 and bin12.fa_assembly.RAST.CDS.2575_mRNA and bin12.fa_assembly.RAST.CDS.473_mRNA and bin12.fa_assembly.RAST.CDS.473 and bin12.fa_assembly.RAST.CDS.2575 | -
(S)-1-pyrroline-5-carboxylate:NADP+ oxidoreductase | 2 H2O + NADP + 1-Pyrroline-5-carboxylate <=> NADPH + L-Glutamate + H+ | cytosol | 1.5.1.12 | bin12.fa_assembly.RAST.CDS.1330 and bin12.fa_assembly.RAST.CDS.410 | -
L-Asparagine amidohydrolase | H2O + L-Asparagine => NH3 + L-Aspartate | cytosol | 3.5.1.1, 3.5.1.38 | bin12.fa_assembly.RAST.CDS.1228_mRNA and bin12.fa_assembly.RAST.CDS.1228 | -
aspartate racemase | L-Aspartate <=> D-Aspartate | cytosol | 5.1.1.13 | bin12.fa_assembly.RAST.CDS.1210_mRNA and bin12.fa_assembly.RAST.CDS.1210 | -